sucrose degradation IV (sucrose phosphorylase) in an organism or community that the file does not name
Subsystem of B22L (wtscott31/megasphaera-mjr8396c-gem), a genome-scale metabolic model of an organism or community that the file does not name. It holds 13 reactions and 4 genes.

reaction | equation | compartment | EC | gene rule | PMID
rxn00577_c0: sucrose:phosphate alpha-D-glucosyltransferase | Phosphate + Sucrose => Glucose-1-phosphate + D-Fructose | cytosol | 2.4.1.7 | NZ_CP007443_1_67 | -
rxn00547_c0: ATP:D-fructose 6-phosphotransferase | ATP + D-Fructose => H+ + ADP + D-fructose-6-phosphate | cytosol | 2.7.1.1, 2.7.1.2 | NZ_CP007443_1_1024 | -
rxn00558_c0: D-glucose-6-phosphate aldose-ketose-isomerase | D-glucose-6-phosphate <=> D-fructose-6-phosphate | cytosol | 5.3.1.9 | NZ_CP007443_1_242 | -
rxn02380_c0: beta-D-Glucose 6-phosphate ketol-isomerase | beta-D-Glucose 6-phosphate <=> D-fructose-6-phosphate | cytosol | 5.3.1.9 | NZ_CP007443_1_242 | -
rxn15081_c0: ATP:D-fructose 6-phosphotransferase | ATP + D-Fructose => H+ + ADP + 6-O-phosphonato-beta-D-fructofuranose | cytosol | 2.7.1.1, 2.7.1.2 | NZ_CP007443_1_1024 | -
rxn15364_c0: alpha-D-Glucose 6-phosphate ketol-isomerase | 6-O-phosphonato-alpha-D-glucopyranose <=> 6-O-phosphonato-beta-D-fructofuranose | cytosol | 5.3.1.9 | NZ_CP007443_1_242 | -
rxn00704_c0: alpha-D-Glucose 1-phosphate 1,6-phosphomutase | Glucose-1-phosphate <=> D-glucose-6-phosphate | cytosol | 5.4.2.2 | NZ_CP007443_1_374 | -
rxn01977_c0: alpha-D-Glucose 6-phosphate ketol-isomerase | D-glucose-6-phosphate <=> beta-D-Glucose 6-phosphate | cytosol | 5.3.1.9 | NZ_CP007443_1_242 | -
rxn12204_c0: alpha-D-glucose 1,6-phosphomutase | Glucose-1-phosphate <=> beta-D-Glucose 6-phosphate | cytosol | 5.4.2.2 | NZ_CP007443_1_374 | -
rxn00778_c0: D-Ribose 1,5-phosphomutase | Ribose 1-phosphate <=> ribose-5-phosphate | cytosol | 5.4.2.2 | NZ_CP007443_1_374 | -
rxn02379_c0: alpha-D-Hexose 1-phosphate 1,6-phosphomutase | alpha-D-Hexose 1-phosphate <=> alpha-D-Hexose 6-phosphate | cytosol | 5.4.2.2 | NZ_CP007443_1_374 | -
rxn15115_c0: D-Ribose 1,5-phosphomutase | Ribose 1-phosphate <=> alpha-D-Ribose 5-phosphate | cytosol | 5.4.2.2 | NZ_CP007443_1_374 | -
rxn15435_c0: ATP:D-fructose 6-phosphotransferase | ATP + FRUCTOSE => H+ + ADP + 6-O-phosphonato-beta-D-fructofuranose | cytosol | 2.7.1.1, 2.7.1.2 | NZ_CP007443_1_1024 | -

Genes: NZ_CP007443_1_1024, NZ_CP007443_1_242, NZ_CP007443_1_67, NZ_CP007443_1_374